Organism: Rattus norvegicus
Category: Metabolite Pathway / Metabolic
Propagated by homology from SMP0017337

## Reactions among these elements
1. Dihydroxyacetone phosphate + NADH => Glycerol 3-phosphate + NAD; enzyme: Glycerol-3-phosphate dehydrogenase [NAD(+)], cytoplasmic
2. Pentadecanoyl-CoA + Glycerol 3-phosphate => Coenzyme A + LysoPA(15:0/0:0); enzyme: Glycerol-3-phosphate acyltransferase (Gpat2), glycerol-3-phosphate acyltransferase
3. LysoPA(15:0/0:0) + γ-Linolenoyl-CoA => Coenzyme A + PA(15:0/18:3(6Z,9Z,12Z)); enzyme: 1-Acyl-sn-glycerol-3-phosphate acyltransferase
4. PA(15:0/18:3(6Z,9Z,12Z)) + Water => DG(15:0/18:3(6Z,9Z,12Z)/0:0) + Phosphate; enzyme: Phosphatidate phosphatase
5. DG(15:0/18:3(6Z,9Z,12Z)/0:0) + Oleoyl-CoA => TG(15:0/18:3(6Z,9Z,12Z)/18:1(9Z)) + Coenzyme A; enzyme: Diacylglycerol O-acyltransferase

## Proteins
Glycerol-3-phosphate dehydrogenase [NAD(+)], cytoplasmic (Gpd1, Q5I0F4)

## Metabolites
Coenzyme A; DG(15:0/18:3(6Z,9Z,12Z)/0:0); Dihydroxyacetone phosphate; Glycerol 3-phosphate; Hydrogen Ion; LysoPA(15:0/0:0); NAD; NADH; Oleoyl-CoA; PA(15:0/18:3(6Z,9Z,12Z)); Pentadecanoyl-CoA; Phosphate; TG(15:0/18:3(6Z,9Z,12Z)/18:1(9Z)); Water; γ-Linolenoyl-CoA

## Summary
A triglyceride (TG, triacylglycerol, TAG, or triacylglyceride) is an ester derived from glycerol and three fatty acids. Triglycerides are the main constituents of body fat in humans and other animals, as well as vegetable fat. They are also present in the blood to enable the bidirectional transference of adipose fat and blood glucose from the liver, and are a major component of human skin oils. (Wikipedia) De novo biosynthesis of triglycerides is also known as the phosphatidic acid pathway, and it is mainly associated with the liver and adipose tissue. All membrane-localized enzymes are coloured dark green in the image. First, dihydroxyacetone phosphate (or glycerone phosphate) from glycolysis is used by the cytosolic enzyme glycerol-3-phosphate dehydrogenase [NAD(+)] to synthesize sn-glycerol 3-phosphate. Second, the mitochondrial outer membrane enzyme glycerol-3-phosphate acyltransferase esterifies an acyl-group to the sn-1 position of sn-glycerol 3-phosphate to form 1-acyl-sn-glycerol 3-phosphate (lysophosphatidic acid or LPA). The next three steps are localized to the endoplasmic reticulum membrane. The enzyme 1-acyl-sn-glycerol-3-phosphate acyltransferase converts LPA into phosphatidic acid (1,2-diacyl-sn-glycerol 3-phosphate) by esterifying an acyl-group to the sn-2 position of the glycerol backbone. Next, magnesium-dependent phosphatidate phosphatase catalyzes the conversion of phosphatidic acid into diacylglycerol. Last, the enzyme diacylglycerol O-acyltransferase synthesizes triacylglycerol from diacylglycerol and a fatty acyl-CoA.

## References
PMID 15057822, PMID 22673903

Pathway: De Novo Triacylglycerol Biosynthesis TG(15:0/18:3(6Z,9Z,12Z)/18:1(9Z)) (SMP0167912)